filtered-Reactions.tbl (DriesClose/Validation-PaRMMoSaHN): 8-amino-7-oxononanoate biosynthesis I
Organism: an organism or community that the file does not name
45 reactions and 6 genes.

reaction | equation | compartment | EC | gene rule | PMID
Dodecanoyl-[acyl-carrier protein]:malonyl-CoA C-acyltransferase(decarboxylating, oxoacyl- and enoyl-reducing) | H+ + NADH + (2E)-Dodecenoyl-[acp] -> NAD + Dodecanoyl-ACP | cytosol | 1.3.1.9 | KDHFCO_02875 or KDHFCO_09475 | -
dodecanoyl-[acyl-carrier-protein]:malonyl-[acyl-carrier-protein] C-acyltransferase (decarboxylating) | H+ + Dodecanoyl-ACP + Malonyl-acyl-carrierprotein- -> CO2 + 3-oxotetradecanoyl-acp + ACP | cytosol | 2.3.1.180 | KDHFCO_09245 or KDHFCO_09265 or KDHFCO_09475 | -
(3R)-3-Hydroxybutanoyl-[acyl-carrier-protein] hydro-lyase | (R)-3-Hydroxybutanoyl-[acyl-carrier protein] -> H2O + But-2-enoyl-[acyl-carrier protein] | cytosol | 4.2.1.59, 4.2.1.58, 4.2.1.60, 4.2.1.61 | KDHFCO_02870 or KDHFCO_09235 | -
Butyryl-[acyl-carrier protein]:malonyl-CoA C-acyltransferase(decarboxylating, oxoacyl- and enoyl-reducing) | H+ + NADH + But-2-enoyl-[acyl-carrier protein] -> NAD + Butyryl-ACP | cytosol | 1.3.1.9 | KDHFCO_02875 or KDHFCO_09475 | -
butyryl-[acyl-carrier protein]:malonyl-[acyl-carrier-protein] C-acyltransferase (decarboxylating) | H+ + Butyryl-ACP + Malonyl-acyl-carrierprotein- -> CO2 + 3-Oxohexanoyl-[acp] + ACP | cytosol | 2.3.1.180 | KDHFCO_09245 or KDHFCO_09265 or KDHFCO_09475 | -
3-hydroxyacyl-[acyl-carrier-protein] dehydratase (n-C4:0) | (R)-3-Hydroxyacyl-[acyl-carrier protein] <-> H2O + But-2-enoyl-[acyl-carrier protein] | cytosol | 4.2.1.59, 4.2.1.58, 4.2.1.60, 4.2.1.61 | KDHFCO_02870 or KDHFCO_09235 | -
(3R)-3-Hydroxybutanoyl-[acyl-carrier-protein] hydro-lyase | D-3-Hydroxyhexanoyl-[acp] <-> H2O + (2E)-Hexenoyl-[acp] | cytosol | 4.2.1.59, 4.2.1.58, 4.2.1.60, 4.2.1.61 | KDHFCO_02870 or KDHFCO_09235 or KDHFCO_09475 | -
Hexanoyl-[acyl-carrier protein]:malonyl-CoA C-acyltransferase(decarboxylating, oxoacyl- and enoyl-reducing) | H+ + NADH + (2E)-Hexenoyl-[acp] -> NAD + Hexanoyl-ACP | cytosol | 1.3.1.9 | KDHFCO_02875 or KDHFCO_09475 | -
hexanoyl-[acyl-carrier protein]:malonyl-[acyl-carrier-protein] C-acyltransferase (decarboxylating) | H+ + Hexanoyl-ACP + Malonyl-acyl-carrierprotein- -> CO2 + 3-oxooctanoyl-acp + ACP | cytosol | 2.3.1.180 | KDHFCO_09245 or KDHFCO_09265 or KDHFCO_09475 | -
(3R)-3-Hydroxypalmitoyl-[acyl-carrier-protein] hydro-lyase | R-3-hydroxypalmitoyl-acyl-carrierprotein- <-> H2O + (2E)-Hexadecenoyl-[acp] | cytosol | 4.2.1.59, 4.2.1.58, 4.2.1.60, 4.2.1.61 | KDHFCO_02870 or KDHFCO_09235 or KDHFCO_09475 | -
Hexadecanoyl-[acyl-carrier protein]:malonyl-CoA C-acyltransferase(decarboxylating, oxoacyl- and enoyl-reducing) | H+ + NADH + (2E)-Hexadecenoyl-[acp] -> NAD + hexadecanoyl-acp | cytosol | 1.3.1.9 | KDHFCO_02875 or KDHFCO_09475 | -
trans hexadecenoyl-[acp] reductase | H+ + NADH + (2E)-Hexadecenoyl-[acp] -> NAD + Palmitoyl-ACP | cytosol | 1.3.1.9 | KDHFCO_02875 | -
3-oxoacyl-[acyl-carrier-protein] synthase (n-C18:0) | H+ + Malonyl-acyl-carrierprotein- + Palmitoyl-ACP -> CO2 + ACP + 3-Oxooctadecanoyl-[acyl-carrier protein] | cytosol | 2.3.1.179, 2.3.1.41 | KDHFCO_09245 | -
(3R)-3-Hydroxybutanoyl-[acyl-carrier-protein] hydro-lyase | (R)-3-Hydroxydecanoyl-[acyl-carrier protein] <-> H2O + (2E)-Decenoyl-[acp] | cytosol | 4.2.1.59, 4.2.1.58, 4.2.1.60, 4.2.1.61 | KDHFCO_02870 or KDHFCO_09235 or KDHFCO_09475 | -
Decanoyl-[acyl-carrier protein]:malonyl-CoA C-acyltransferase(decarboxylating, oxoacyl- and enoyl-reducing) | H+ + NADH + (2E)-Decenoyl-[acp] -> NAD + Decanoyl-ACP | cytosol | 1.3.1.9 | KDHFCO_02875 or KDHFCO_09475 | -
Decanoyl-[acyl-carrier protein]:malonyl-[acyl-carrier-protein] C-acyltransferase (decarboxylating) | H+ + Decanoyl-ACP + Malonyl-acyl-carrierprotein- -> CO2 + 3-oxododecanoyl-acp + ACP | cytosol | 2.3.1.180 | KDHFCO_09245 or KDHFCO_09265 or KDHFCO_09475 | -
(3R)-3-Hydroxybutanoyl-[acyl-carrier-protein] hydro-lyase | (R)-3-Hydroxyoctanoyl-[acyl-carrier protein] -> H2O + (2E)-Octenoyl-[acp] | cytosol | 4.2.1.59, 4.2.1.58, 4.2.1.60, 4.2.1.61 | KDHFCO_02870 or KDHFCO_09235 or KDHFCO_09475 | -
Octanoyl-[acyl-carrier protein]:malonyl-CoA C-acyltransferase(decarboxylating, oxoacyl- and enoyl-reducing) | H+ + NADH + (2E)-Octenoyl-[acp] -> NAD + Octanoyl-ACP | cytosol | 1.3.1.9 | KDHFCO_02875 or KDHFCO_09475 | -
Octanoyl-[acyl-carrier protein]:malonyl-[acyl-carrier-protein] C-acyltransferase (decarboxylating) | H+ + Octanoyl-ACP + Malonyl-acyl-carrierprotein- -> CO2 + 3-oxodecanoyl-acp + ACP | cytosol | 2.3.1.180 | KDHFCO_09245 or KDHFCO_09265 or KDHFCO_09475 | -
(3R)-3-Hydroxypalmitoyl-[acyl-carrier-protein] hydro-lyase | HMA <-> H2O + (2E)-Tetradecenoyl-[acp] | cytosol | 4.2.1.59, 4.2.1.58, 4.2.1.60, 4.2.1.61 | KDHFCO_02870 or KDHFCO_09235 or KDHFCO_09475 | -
Tetradecanoyl-[acyl-carrier protein]:malonyl-CoA C-acyltransferase(decarboxylating, oxoacyl- and enoyl-reducing) | H+ + NADH + (2E)-Tetradecenoyl-[acp] -> NAD + Myristoyl-ACP | cytosol | 1.3.1.9 | KDHFCO_02875 or KDHFCO_09475 | -
Tetradecanoyl-[acyl-carrier protein]:malonyl-[acyl-carrier-protein] C-acyltransferase (decarboxylating) | H+ + Myristoyl-ACP + Malonyl-acyl-carrierprotein- -> CO2 + 3-oxohexadecanoyl-acp + ACP | cytosol | 2.3.1.180 | KDHFCO_09245 or KDHFCO_09265 or KDHFCO_09475 | -
acyl-[acyl-carrier-protein]:NAD+ oxidoreductase | H+ + NADH + trans-2,3-Dehydroacyl-[acyl-carrier protein] -> NAD + Acyl-[acyl-carrier protein] | cytosol | 1.3.1.9 | KDHFCO_02875 | -
(3R)-3-Hydroxypalmitoyl-[acyl-carrier protein] hydro-lyase | R-3-hydroxypalmitoyl-acyl-carrierprotein- <-> H2O + 2-Hexadecenoyl-[acyl-carrier protein] | cytosol | 4.2.1.59, 4.2.1.58, 4.2.1.60, 4.2.1.61 | KDHFCO_02870 or KDHFCO_09235 | -
rxn07579 | H+ + NADH + (2E)-Octadecenoyl-[acp] -> NAD + Stearoyl-[acyl-carrier protein] | cytosol | 1.3.1.9 | KDHFCO_02875 | -
3-hydroxyacyl-[acyl-carrier-protein] dehydratase (n-C12:1) | (R)-3-hydroxy-cis-dodec-5-enoyl-[acyl-carrier protein] -> H2O + trans-3-cis-5-dodecenoyl-[acyl-carrier protein] | cytosol | 4.2.1.59, 4.2.1.58, 4.2.1.60, 4.2.1.61 | KDHFCO_02870 or KDHFCO_09235 | -
enoyl-[acyl-carrier-protein] reductase (NADH) (n-C12:1) | H+ + NADH + trans-3-cis-5-dodecenoyl-[acyl-carrier protein] <-> NAD + cis-dodec-5-enoyl-[acyl-carrier protein] | cytosol | 1.3.1.9 | KDHFCO_02875 | -
3-oxoacyl-[acyl-carrier-protein] synthase (n-C14:1) | H+ + Malonyl-acyl-carrierprotein- + cis-dodec-5-enoyl-[acyl-carrier protein] -> CO2 + ACP + 3-oxo-cis-myristol-7-eoyl-[acyl-carrier protein] | cytosol | 2.3.1.179, 2.3.1.41 | KDHFCO_09245 | -
3-hydroxyacyl-[acyl-carrier-protein] dehydratase (n-C14:1) | (R)-3-hydroxy-cis-myristol-7-eoyl-[acyl-carrier protein] -> H2O + trans-3-cis-7-myristoleoyl-[acyl-carrier protein] | cytosol | 4.2.1.59, 4.2.1.58, 4.2.1.60, 4.2.1.61 | KDHFCO_02870 or KDHFCO_09235 | -
enoyl-[acyl-carrier-protein] reductase (NADH) (n-C14:1) | H+ + NADH + trans-3-cis-7-myristoleoyl-[acyl-carrier protein] <-> NAD + Tetradecenoyl-ACP | cytosol | 1.3.1.9 | KDHFCO_02875 | -
3-oxoacyl-[acyl-carrier-protein] synthase (n-C16:1) | H+ + Malonyl-acyl-carrierprotein- + Tetradecenoyl-ACP -> CO2 + ACP + 3-oxo-cis-palm-9-eoyl-[acyl-carrier protein] | cytosol | 2.3.1.179, 2.3.1.41 | KDHFCO_09245 | -
3-hydroxyacyl-[acyl-carrier-protein] dehydratase (n-C16:1) | (R)-3-hydroxy-cis-palm-9-eoyl-[acyl-carrier protein] -> H2O + trans-3-cis-9-palmitoleoyl-[acyl-carrier protein] | cytosol | 4.2.1.59, 4.2.1.58, 4.2.1.60, 4.2.1.61 | KDHFCO_02870 or KDHFCO_09235 | -
enoyl-[acyl-carrier-protein] reductase (NADH) (n-C16:1) | H+ + NADH + trans-3-cis-9-palmitoleoyl-[acyl-carrier protein] <-> NAD + Hexadecenoyl-ACP | cytosol | 1.3.1.9 | KDHFCO_02875 | -
3-oxoacyl-[acyl-carrier-protein] synthase (n-C18:1) | H+ + Malonyl-acyl-carrierprotein- + Hexadecenoyl-ACP -> CO2 + ACP + 3-oxo-cis-vacc-11-enoyl-[acyl-carrier protein] | cytosol | 2.3.1.179, 2.3.1.41 | KDHFCO_09245 | -
3-hydroxyacyl-[acyl-carrier-protein] dehydratase (n-C18:0) | R-3-Hydroxyoctadecanoyl-acyl-carrierprotein- -> H2O + trans-octadec-2-enoyl-[acyl-carrier protein] | cytosol | 4.2.1.59, 4.2.1.58, 4.2.1.60, 4.2.1.61 | KDHFCO_02870 or KDHFCO_09235 | -
3-hydroxyacyl-[acyl-carrier-protein] dehydratase (n-C18:1) | (R)-3-hydroxy-cis-vacc-11-enoyl-[acyl-carrier protein] -> H2O + trans-3-cis-11-vacceoyl-[acyl-carrier protein] | cytosol | 4.2.1.59, 4.2.1.58, 4.2.1.60, 4.2.1.61 | KDHFCO_02870 or KDHFCO_09235 | -
enoyl-[acyl-carrier-protein] reductase (NADH) (n-C18:1) | H+ + NADH + trans-3-cis-11-vacceoyl-[acyl-carrier protein] <-> NAD + Octadecenoyl-ACP | cytosol | 1.3.1.9 | KDHFCO_02875 | -
3-oxoacyl-[acyl-carrier-protein] synthase (n-C12:1) | H+ + Malonyl-acyl-carrierprotein- + cis-dec-3-enoyl-[acyl-carrier protein] -> CO2 + ACP + 3-oxo-cis-dodec-5-enoyl-[acyl-carrier protein] | cytosol | 2.3.1.179, 2.3.1.41 | KDHFCO_09245 | -
b-ketoacyl synthetase (Iso-C14:0) | 12 H+ + 8 NADPH + 4 Malonyl-acyl-carrierprotein- + Iso-C6:0 ACP -> 4 H2O + 4 CO2 + 8 NADP + 4 ACP + Iso-C14:0 ACP | cytosol | 2.3.1.179, 2.3.1.41 | KDHFCO_09245 | -
b-ketoacyl synthetase (Iso-C15:0) | 12 H+ + 8 NADPH + 4 Malonyl-acyl-carrierprotein- + Iso-C7:0 ACP -> 4 H2O + 4 CO2 + 8 NADP + 4 ACP + iso-C15:0 ACP | cytosol | 2.3.1.179, 2.3.1.41 | KDHFCO_09245 | -
b-ketoacyl synthetase (C15:0) | 15 H+ + 10 NADPH + 5 Malonyl-acyl-carrierprotein- + Fatty Acid (n-C5:0 ACP) -> 5 H2O + 5 CO2 + 10 NADP + 5 ACP + pentadecanoyl-ACP (n-C15:0ACP) | cytosol | 2.3.1.179, 2.3.1.41 | KDHFCO_09245 | -
b-ketoacyl synthetase (Iso-C16:0) | 15 H+ + 10 NADPH + 5 Malonyl-acyl-carrierprotein- + Iso-C6:0 ACP -> 5 H2O + 5 CO2 + 10 NADP + 5 ACP + Iso-C16:0 ACP | cytosol | 2.3.1.179, 2.3.1.41 | KDHFCO_09245 | -
b-ketoacyl synthetase (C17:0) | 18 H+ + 12 NADPH + 6 Malonyl-acyl-carrierprotein- + Fatty Acid (n-C5:0 ACP) -> 6 H2O + 6 CO2 + 12 NADP + 6 ACP + heptadecanoyl-ACP (n-C17:0ACP) | cytosol | 2.3.1.179, 2.3.1.41 | KDHFCO_09245 | -
MALONYL-ACPDECARBOX-RXN | H+ + Malonyl-acyl-carrierprotein- -> CO2 + Acetyl-ACP | cytosol | 2.3.1.179, 2.3.1.41 | KDHFCO_09245 | -
Acyl-[acyl-carrier-protein]:malonyl-[acyl-carrier-protein] C-acyltransferase (decarboxylating) | H+ + Malonyl-acyl-carrierprotein- + Acetyl-ACP -> CO2 + Acetoacetyl-ACP + ACP | cytosol | 2.3.1.180 | KDHFCO_09245 or KDHFCO_09265 or KDHFCO_09475 | -

Genes: KDHFCO_02875, KDHFCO_09475, KDHFCO_02870, KDHFCO_09235, KDHFCO_09245, KDHFCO_09265